A KEGG organism pathway
Organism: Elizabethkingia sp. M8 (Prokaryotes > Bacteria > Bacteroidota > Elizabethkingia)
Genes are placed on KEGG's reference pathway by orthology. The organism may not use every step.

Reaction sequence 1
(1) L-Serine <=> O-Acetyl-L-serine. L-Serine + Acetyl-CoA <=> O-Acetyl-L-serine + CoA (R00586, EC 2.3.1.30). Catalysed by serine O-acetyltransferase: JCR23_14425, JCR23_14930.
(2) O-Acetyl-L-serine + Hydrogen sulfide => L-Cysteine. O-Acetyl-L-serine + Hydrogen sulfide <=> L-Cysteine + Acetate (R00897, EC 2.5.1.47). Catalysed by cysteine synthase: cysK (JCR23_14935).

Reaction sequence 2 (genes listed for only part of it)
(1) L-Aspartate => 4-Phospho-L-aspartate. ATP + L-Aspartate <=> ADP + 4-Phospho-L-aspartate (R00480, EC 2.7.2.4). Catalysed by aspartate kinase: JCR23_05905, JCR23_06520; bifunctional aspartokinase / homoserine dehydrogenase 1: thrA (JCR23_12735), thrA (JCR23_00315).
(2) 4-Phospho-L-aspartate => L-Aspartate 4-semialdehyde. L-Aspartate 4-semialdehyde + Orthophosphate + NADP+ <=> 4-Phospho-L-aspartate + NADPH + H+ (R02291, EC 1.2.1.11). Catalysed by aspartate-semialdehyde dehydrogenase: JCR23_11860.
(3) L-Aspartate 4-semialdehyde <=> L-Homoserine. L-Homoserine + NAD+ <=> L-Aspartate 4-semialdehyde + NADH + H+ (R01773, EC 1.1.1.3). Catalysed by bifunctional aspartokinase / homoserine dehydrogenase 1: thrA. Alternatively: L-Homoserine + NADP+ <=> L-Aspartate 4-semialdehyde + NADPH + H+ (R01775, EC 1.1.1.3). Catalysed by bifunctional aspartokinase / homoserine dehydrogenase 1: thrA.
(4) L-Homoserine <=> O-Succinyl-L-homoserine. Succinyl-CoA + L-Homoserine <=> CoA + O-Succinyl-L-homoserine (R01777, EC 2.3.1.46). Catalysed by homoserine O-acetyltransferase/O-succinyltransferase: JCR23_12730.
(5) O-Succinyl-L-homoserine => L-Cystathionine. Reaction R03260. No gene is listed for this step.
(6) From the product of step 3: L-Homoserine => O-Phospho-L-homoserine. ATP + L-Homoserine <=> ADP + O-Phospho-L-homoserine (R01771, EC 2.7.1.39). Catalysed by homoserine kinase: JCR23_00320.
(7) O-Phospho-L-homoserine => L-Cystathionine. Reaction R13363. No gene is listed for this step.
(8) L-Cystathionine => L-Homocysteine. L-Cystathionine + H2O <=> L-Homocysteine + Ammonia + Pyruvate (R01286, EC 4.4.1.13). Catalysed by cysteine-S-conjugate beta-lyase: JCR23_03375.
(9) L-Homocysteine => L-Methionine. 5-Methyltetrahydrofolate + L-Homocysteine <=> Tetrahydrofolate + L-Methionine (R00946, EC 2.1.1.13). Catalysed by 5-methyltetrahydrofolate--homocysteine methyltransferase: JCR23_12750, metH (JCR23_12760). Alternatively: 5-Methyltetrahydropteroyltri-L-glutamate + L-Homocysteine <=> Tetrahydropteroyltri-L-glutamate + L-Methionine (R04405, EC 2.1.1.14). Catalysed by 5-methyltetrahydropteroyltriglutamate--homocysteine methyltransferase: metE (JCR23_04385).

Reaction sequence 3 (genes listed for only part of it)
(1) L-Methionine => S-Adenosyl-L-methionine. Orthophosphate + Diphosphate + S-Adenosyl-L-methionine <=> ATP + L-Methionine + H2O (R00177, EC 2.5.1.6). Catalysed by S-adenosylmethionine synthetase: JCR23_11750.
(2) S-Adenosyl-L-methionine => S-Adenosyl-L-homocysteine. Reaction R04858. No gene is listed for this step.
(3) S-Adenosyl-L-homocysteine => L-Homocysteine. S-Adenosyl-L-homocysteine + H2O <=> Adenosine + L-Homocysteine (R00192, EC 3.13.2.1). Catalysed by adenosylhomocysteinase: JCR23_17700.
(4) L-Serine + L-Homocysteine => L-Cystathionine. L-Serine + L-Homocysteine <=> L-Cystathionine + H2O (R01290, EC 4.2.1.22). Catalysed by cystathionine beta-synthase: JCR23_02135, JCR23_04350.

Further reactions
  S-Adenosyl-L-methionine => S-Adenosylmethioninamine. S-Adenosyl-L-methionine + H+ <=> S-Adenosylmethioninamine + CO2 (R00178, EC 4.1.1.50). Catalysed by S-adenosylmethionine decarboxylase: JCR23_12570.
  5'-Methylthioadenosine => 5-Methylthio-D-ribose. 5'-Methylthioadenosine + H2O <=> Adenine + 5-Methylthio-D-ribose (R01401, EC 3.2.2.9). Catalysed by adenosylhomocysteine nucleosidase: JCR23_10265.
  S-Adenosyl-L-homocysteine => S-Ribosyl-L-homocysteine. S-Adenosyl-L-homocysteine + H2O <=> S-Ribosyl-L-homocysteine + Adenine (R00194, EC 3.2.2.9). Catalysed by adenosylhomocysteine nucleosidase: JCR23_10265.
  Methanethiol => L-Methionine. O-Acetyl-L-homoserine + Methanethiol <=> L-Methionine + Acetate (R00651, EC 2.5.1.49). Catalysed by O-acetylhomoserine (thiol)-lyase: JCR23_12560.
  L-Homoserine => O-Acetyl-L-homoserine. Acetyl-CoA + L-Homoserine <=> CoA + O-Acetyl-L-homoserine (R01776, EC 2.3.1.31). Catalysed by homoserine O-acetyltransferase/O-succinyltransferase: JCR23_12730.
  O-Acetyl-L-homoserine => L-Homocysteine. O-Acetyl-L-homoserine + Hydrogen sulfide <=> L-Homocysteine + Acetate (R01287, EC 2.5.1.49). Catalysed by O-acetylhomoserine (thiol)-lyase: JCR23_12560.
  O-Acetyl-L-homoserine => L-Homocysteine. O-Acetyl-L-homoserine + Thiosulfate + Thioredoxin + H+ <=> L-Homocysteine + Sulfite + Thioredoxin disulfide + Acetate (R02026). Catalysed by O-acetylhomoserine (thiol)-lyase: JCR23_12560.
  2-Oxobutanoate <=> (S)-2-Aminobutanoate. (S)-2-Aminobutanoate + 2-Oxoglutarate <=> 2-Oxobutanoate + L-Glutamate (R10991, EC 2.6.1.42). Catalysed by branched-chain amino acid aminotransferase: JCR23_18250.
  O-Succinyl-L-homoserine => L-Homocysteine. O-Succinyl-L-homoserine + Hydrogen sulfide <=> L-Homocysteine + Succinate (R01288, EC 2.5.1.-). Catalysed by O-succinylhomoserine sulfhydrylase: JCR23_12740.
  L-Cysteine <=> Pyruvate. L-Cysteine + H2O <=> Hydrogen sulfide + Pyruvate + Ammonia (R00782, EC 4.4.1.13). Catalysed by cysteine-S-conjugate beta-lyase: JCR23_03375.
  3-Sulfino-L-alanine => 3-Sulfinylpyruvate. 3-Sulfino-L-alanine + 2-Oxoglutarate <=> 3-Sulfinylpyruvate + L-Glutamate (R02619, EC 2.6.1.1). Catalysed by aspartate aminotransferase: JCR23_15115, JCR23_00410, JCR23_02230.
  Mercaptopyruvate => Pyruvate. Mercaptopyruvate + Thioredoxin <=> Hydrogen sulfide + Pyruvate + Thioredoxin disulfide (R03105, EC 2.8.1.2). Catalysed by thiosulfate/3-mercaptopyruvate sulfurtransferase: JCR23_11885.
  L-Cysteine <=> Mercaptopyruvate. L-Cysteine + 2-Oxoglutarate <=> Mercaptopyruvate + Glutamate (R00896, EC 2.6.1.1). Catalysed by aspartate aminotransferase: JCR23_15115, JCR23_00410, JCR23_02230.
  L-Cysteate <=> 3-Sulfopyruvate. L-Cysteate + 2-Oxoglutarate <=> 3-Sulfopyruvate + L-Glutamate (R02433, EC 2.6.1.1). Catalysed by aspartate aminotransferase: JCR23_15115, JCR23_00410, JCR23_02230.
  L-Cystine => Thiocysteine. L-Cystine + H2O <=> Pyruvate + Ammonia + Thiocysteine (R02408, EC 4.4.1.13). Catalysed by cysteine-S-conjugate beta-lyase: JCR23_03375.
  L-Serine => Dehydroalanine. L-Serine <=> Dehydroalanine + H2O (R00590, EC 4.3.1.17). Catalysed by L-serine dehydratase: JCR23_05775.
  O-Phospho-L-serine <=> 3-Phosphonooxypyruvate. O-Phospho-L-serine + 2-Oxoglutarate <=> 3-Phosphonooxypyruvate + L-Glutamate (R04173, EC 2.6.1.52). Catalysed by phosphoserine aminotransferase: serC (JCR23_01060).
  3-Phosphonooxypyruvate <=> 3-Phospho-D-glycerate. 3-Phospho-D-glycerate + NAD+ <=> 3-Phosphonooxypyruvate + NADH + H+ (R01513, EC 1.1.1.95). Catalysed by D-3-phosphoglycerate dehydrogenase / 2-oxoglutarate reductase: JCR23_18335, JCR23_11695, JCR23_01065.
  O-Phospho-L-serine => L-Cysteine. O-Phospho-L-serine + Hydrogen sulfide <=> L-Cysteine + Orthophosphate (R07274, EC 2.5.1.47). Catalysed by cysteine synthase: cysK.
  1-Aminocyclopropane-1-carboxylate => 2-Oxobutanoate. 1-Aminocyclopropane-1-carboxylate + H2O <=> 2-Oxobutanoate + Ammonia (R00997, EC 3.5.99.7). Catalysed by 1-aminocyclopropane-1-carboxylate deaminase: JCR23_15315.
  L-Methionine S-oxide => L-Methionine. L-Methionine + Thioredoxin disulfide + H2O <=> L-Methionine S-oxide + Thioredoxin (R02025, EC 1.8.4.14). Catalysed by L-methionine (R)-S-oxide reductase: JCR23_05850.
  (2R)-3-Sulfolactate <=> 3-Sulfopyruvate. (2R)-3-Sulfolactate + NAD+ <=> 3-Sulfopyruvate + NADH + H+ (R07136, EC 1.1.1.37). Catalysed by malate dehydrogenase: JCR23_15615.

Name of this pathway: Cysteine and methionine metabolism - Elizabethkingia sp. M8
KEGG pathway eliz00270
Class: Metabolism > Amino acid metabolism

Cysteine and methionine are sulfur-containing amino acids. Cysteine is synthesized from serine through different pathways in different organism groups. In bacteria and plants, cysteine is converted from serine (via acetylserine) by transfer of hydrogen sulfide. In animals, methionine-derived homocysteine is used as sulfur source and its condensation product with serine (cystathionine) is converted to cysteine. Cysteine is metabolized to pyruvate in multiple routes. Methionine is an essential amino acid, which animals cannot synthesize. In bacteria and plants, methionine is synthesized from aspartate. S-Adenosylmethionine (SAM), synthesized from methionine and ATP, is a methyl group donor in many important transfer reactions including DNA methylation for regulation of gene expression. SAM may also be used to regenerate methionine in the methionine salvage pathway.

Modules complete in this genome
  Cysteine biosynthesis, serine => cysteine (M00021)
